RA5 (SystemsBioinformatics/pub-data): Glycerophospholipid metabolism
Organism: Pseudomonas putida KT2440
15 reactions and 16 genes.

1. ethanolamine-phosphate phosphate-lyase (deaminating; acetaldehyde-forming), EC 4.2.3.2
   H2O + Ethanolamine phosphate ⇌ Orthophosphate + Ammonia + Acetaldehyde  (system)
   Genes: PP_3361 or PP_4154

2. ethanolamine ammonia-lyase (acetaldehyde-forming), EC 4.3.1.7
   Ethanolamine ⇌ Ammonia + Acetaldehyde  (system)
   Genes: PP_0543 or PP_0542

3. sn-Glycero-3-phosphocholine glycerophosphohydrolase, EC 3.1.4.2, 3.1.4.46
   H2O + sn-Glycero-3-phosphocholine → sn-Glycerol 3-phosphate + Choline  (system)
   Genes: PP_2152

4. sn-Glycerol-3-phosphate:NAD+ 2-oxidoreductase, EC 1.1.1.8, 1.1.1.94
   NAD+ + sn-Glycerol 3-phosphate ⇌ NADH + H+ + Glycerone phosphate  (system)
   Genes: PP_4169

5. sn-Glycerol-3-phosphate:NADP+ 2-oxidoreductase, EC 1.1.1.94
   NADP+ + sn-Glycerol 3-phosphate ⇌ NADPH + H+ + Glycerone phosphate  (system)
   Genes: PP_4169

6. sn-Glycerol-3-phosphate:(acceptor) 2-oxidoreductase, EC 1.1.5.3
   FAD + sn-Glycerol 3-phosphate ⇌ Glycerone phosphate + FADH2  (system)
   Genes: PP_1073

7. CDP-diacylglycerol:sn-glycerol-3-phosphate 3-phosphatidyltransferase, EC 2.7.8.5
   sn-Glycerol 3-phosphate + CDP-diacylglycerol ⇌ CMP + Phosphatidylglycerophosphate  (system)
   Genes: PP_4097

8. Phosphatidylglycerophosphate phosphohydrolase, EC 3.1.3.27
   H2O + Phosphatidylglycerophosphate ⇌ Orthophosphate + Phosphatidylglycerol  (system)
   Genes: PP_0520

9. CDP-diacylglycerol:phosphatidylglycerol 3-phosphatidyltransferase, EC 2.7.8.41
   CDP-diacylglycerol + Phosphatidylglycerol ⇌ CMP + Cardiolipin  (system)
   Genes: PP_4097

10. cardiolipin synthase, EC 2.7.8.-
   2 Phosphatidylglycerol ⇌ Glycerol + Cardiolipin  (system)
   Genes: PP_5364 or PP_3264 or PP_0892

11. phosphatidylethanolamine:phosphatidylglycerol 3-phosphatidyltransferase, EC 2.7.8.-
   Phosphatidylglycerol + Phosphatidylethanolamine ⇌ Ethanolamine + Cardiolipin  (system)
   Genes: PP_5276

12. sn-Glycero-3-phosphoethanolamine glycerophosphohydrolase, EC 3.1.4.2, 3.1.4.46
   H2O + sn-Glycero-3-phosphoethanolamine → sn-Glycerol 3-phosphate + Ethanolamine  (system)
   Genes: PP_2152

13. CTP:phosphatidate cytidyltransferase, EC 2.7.7.41
   CTP + Phosphatidate ⇌ Diphosphate + CDP-diacylglycerol  (system)
   Genes: PP_1596

14. Phsophatidyl-L-serine carboxy-lyase, EC 4.1.1.65
   Phosphatidylserine ⇌ CO2 + Phosphatidylethanolamine  (system)
   Genes: PP_4908

15. 2-Acyl-sn-glycero-3-phosphoethanolamine O-acyltransferase, EC 2.3.1.40
   Acyl-[acyl-carrier protein] + 2-Acyl-sn-glycero-3-phosphoethanolamine → Acyl-carrier protein + Phosphatidylethanolamine  (system)
   Genes: PP_1700

Genes: PP_3361, PP_4154, PP_0543, PP_0542, PP_4169, PP_1073, PP_2152, PP_1596, PP_4097, PP_0520, PP_4908, PP_1700, PP_5364, PP_3264, PP_0892, PP_5276